Cardiolipin Biosynthesis CL(i-15:0/16:0/i-16:0/i-19:0) (SMP0236063, PW237808)

Organism: Homo sapiens
Category: Metabolite Pathway / Metabolic

Description
Cardiolipin (CL) is an important component of the inner mitochondrial membrane where it constitutes about 20% of the total lipid composition. It is essential for the optimal function of numerous enzymes that are involved in mitochondrial energy metabolism (Wikipedia). Cardiolipin biosynthesis occurs mainly in the mitochondria, but there also exists an alternative synthesis route for CDP-diacylglycerol that takes place in the endoplasmic reticulum. This second route may supplement this pathway. All membrane-localized enzymes are coloured dark green in the image. First, dihydroxyacetone phosphate (or glycerone phosphate) from glycolysis is used by the cytosolic enzyme glycerol-3-phosphate dehydrogenase [NAD(+)] to synthesize sn-glycerol 3-phosphate. Second, the mitochondrial outer membrane enzyme glycerol-3-phosphate acyltransferase esterifies an acyl-group to the sn-1 position of sn-glycerol 3-phosphate to form 1-acyl-sn-glycerol 3-phosphate (lysophosphatidic acid or LPA). Third, the enzyme 1-acyl-sn-glycerol-3-phosphate acyltransferase converts LPA into phosphatidic acid (PA or 1,2-diacyl-sn-glycerol 3-phosphate) by esterifying an acyl-group to the sn-2 position of the glycerol backbone. PA is then transferred to the inner mitochondrial membrane to continue cardiolipin synthesis. Fourth, magnesium-dependent phosphatidate cytidylyltransferase catalyzes the conversion of PA into CDP-diacylglycerol. Fifth, CDP-diacylglycerol--glycerol-3-phosphate 3-phosphatidyltransferase synthesizes phosphatidylglycerophosphate (PGP). Sixth, phosphatidylglycerophosphatase and protein-tyrosine phosphatase dephosphorylates PGP to form phosphatidylglycerol (PG). Last, cardiolipin synthase catalyzes the synthesis of cardiolipin by transferring a phosphatidyl group from a second CDP-diacylglycerol to PG. It requires a divalent metal cation cofactor.

Reactions among these elements
1. Dihydroxyacetone phosphate + NADH => Glycerol 3-phosphate + NAD; catalyst: Glycerol-3-phosphate dehydrogenase [NAD(+)], cytoplasmic (GPD1)
2. Isopentadecanoyl-CoA + Glycerol 3-phosphate => Coenzyme A + LysoPA(i-15:0/0:0); catalyst: Glycerol-3-phosphate acyltransferase

Proteins
Glycerol-3-phosphate dehydrogenase [NAD(+)], cytoplasmic (GPD1, P21695); 1-Acyl-sn-glycerol-3-phosphate acyltransferase epsilon (AGPAT5, Q9NUQ2); Phosphatidate cytidylyltransferase 2 (CDS2, O95674); CDP-diacylglycerol--glycerol-3-phosphate 3-phosphatidyltransferase, mitochondrial (PGS1, Q32NB8); Phosphatidylglycerophosphatase and protein-tyrosine phosphatase 1 (PTPMT1, Q8WUK0); Cardiolipin synthase (CRLS1, Q9UJA2); Glycerol-3-phosphate acyltransferase

Genes in the diagram
GPAM

Metabolites
CDP-DG(i-16:0/i-19:0); Coenzyme A; Cytidine monophosphate; Cytidine triphosphate; Dihydroxyacetone phosphate; Glycerol 3-phosphate; Hydrogen Ion; Isopentadecanoyl-CoA; LysoPA(i-15:0/0:0); NAD; NADH; PA(i-15:0/16:0); PG(16:0/16:0); Phosphate; Pyrophosphate; Water

References
PMID 16678169, PMID 21173190, PMID 22409430, PMID 18238778, PMID 16460752, PMID 24549054, PMID 7772607, PMID 14702039, PMID 17974005